Ubiquinone and other terpenoid-quinone biosynthesis in an organism or community that the file does not name
Subsystem of iAN1128_sucrose (SBGlab/PROMICON), a genome-scale metabolic model of an organism or community that the file does not name. It holds 14 reactions and 16 genes.
The model file names no subsystems; reactions are grouped by the subsystem or pathway that their identifiers have in BiGG, VMH, KEGG or MetaCyc, so a group may be only a fragment of its pathway.

- ATP + CoA + 4-Coumarate → Diphosphate + AMP + 4-Coumaroyl-CoA in the cytosol. 4-Coumarate:CoA ligase (AMP-forming), encoded by RPA1787.
- L-Tyrosine + 2-Oxoglutarate ⇌ 3-(4-Hydroxyphenyl)pyruvate + L-Glutamate in the cytosol. L-Tyrosine2-oxoglutarate aminotransferase, encoded by RPA4331 or RPA4439.
- S-Adenosyl-L-methionine + Demethylphylloquinone → S-Adenosyl-L-homocysteine + Phylloquinone in the cytosol. rxn04674, encoded by RPA0083.
- S-Adenosyl-L-methionine + 2-Octaprenyl-6-methoxy-1,4-benzoquinone ⇌ S-Adenosyl-L-homocysteine + 2-Octaprenyl-3-methyl-6-methoxy-1,4-benzoquinone in the cytosol. R04990, encoded by RPA0083.
- S-Adenosyl-L-methionine + 2-Octaprenyl-6-hydroxyphenol ⇌ S-Adenosyl-L-homocysteine + 2-Octaprenyl-6-methoxyphenol in the cytosol. 2-octaprenyl-6-hydroxyphenol methylase, encoded by RPA0603.
- S-Adenosyl-L-methionine + 2-Octaprenyl-3-methyl-5-hydroxy-6-methoxy-1,4-benzoquinone ⇌ S-Adenosyl-L-homocysteine + Ubiquinone-8 in the cytosol. 3-demethylubiquinone-9 3-o-methyltransferase, encoded by RPA0603.
- NADPH + 2-Octaprenyl-6-methoxyphenol + Oxygen → NADP + 2-Octaprenyl-6-methoxy-1,4-benzoquinone + H2O + H in the cytosol. 2-octaprenyl-6-methoxyphenol hydroxylase, encoded by RPA0270 or RPA2671.
- NADPH + 2-Octaprenyl-3-methyl-6-methoxy-1,4-benzoquinone + H + Oxygen → NADP + 2-Octaprenyl-3-methyl-5-hydroxy-6-methoxy-1,4-benzoquinone + H2O in the cytosol. 2-Octaprenyl-3-methyl-6-methoxy-1,4-benzoquinone hydroxylase, encoded by RPA0270 or RPA2671.
- NADH + Menaquinone-8 + H ⇌ NAD + Menaquinol-8 in the cytosol. NADH:menaquinone oxidoreductase, encoded by RPA0909 or RPA2701 or RPA4746.
- 4-Hydroxybenzoyl-CoA + H2O → 4-Hydroxybenzoate + CoA + 5 H in the cytosol. 4-Hydroxybenzoyl-CoA hydrolase, encoded by RPA1788.
- 4-Hydroxybenzoate + all-trans-Octaprenyldiphosphate → Diphosphate + 3-Octaprenyl-4-hydroxybenzoate in the cytosol. Hydroxybenzoate octaprenyltransferase, encoded by RPA1153.
- 3-Octaprenyl-4-hydroxybenzoate + H → 2-Octaprenylphenol + CO2 in the cytosol. Octaprenyl-hydroxybenzoate decarboxylase, encoded by RPA0930 and RPA0931.
- NADPH + 2-Octaprenylphenol + H + Oxygen → NADP + 2-Octaprenyl-6-hydroxyphenol + H2O in the cytosol. rxn03394, encoded by RPA0082.
- Chorismate → 4-Hydroxybenzoate + Pyruvate in the cytosol. chorismate pyruvate-lyase (4-hydroxybenzoate-forming), encoded by gapfilled.

Genes: RPA1787, RPA4331, RPA4439, RPA1153, RPA0082, RPA0930, RPA0931, RPA0083, RPA0603, RPA0270, RPA2671, RPA0909, RPA2701, RPA4746, RPA1788, gapfilled